One subsystem of Model Exported from COBRA Toolbox (hongzhonglu/yeast_GEM_multi_omics_analysis), a genome-scale metabolic model of Saccharomyces cerevisiae S288C: 25 reactions and 40 genes.

1. aldehyde dehydrogenase (acetylaldehyde, NAD)
   acetaldehyde + H2O + NAD → acetate + 2 H+ + NADH  (cytoplasm)
   Genes: ALD4

2. D-fructose 1-phosphate D-glyceraldehyde-3-phosphate-lyase
   D-fructose 1-phosphate ⇌ D-glyceraldehyde + dihydroxyacetone phosphate  (cytoplasm)
   Genes: FBA1

3. fructose-bisphosphate aldolase
   D-fructose 1,6-bisphosphate ⇌ dihydroxyacetone phosphate + glyceraldehyde 3-phosphate  (cytoplasm)
   Genes: FBA1

4. sedoheptulose 1,7-bisphosphate D-glyceraldehyde-3-phosphate-lyase
   sedoheptulose 1,7-bisphosphate ⇌ D-erythrose 4-phosphate + dihydroxyacetone phosphate  (cytoplasm)
   Genes: FBA1

5. triose-phosphate isomerase
   dihydroxyacetone phosphate ⇌ glyceraldehyde 3-phosphate  (cytoplasm)
   Genes: TPI1

6. glyceraldehyde-3-phosphate dehydrogenase
   glyceraldehyde 3-phosphate + NAD + phosphate ⇌ 1,3-bisphospho-D-glycerate + H+ + NADH  (cytoplasm)
   Genes: TDH3 or TDH1 or TDH2

7. diphosphoglyceromutase
   1,3-bisphospho-D-glycerate ⇌ 2,3-bisphospho-D-glyceric acid + H+  (cytoplasm)
   Genes: GPM1

8. phosphoglycerate kinase
   1,3-bisphospho-D-glycerate + ADP ⇌ 3-phosphonato-D-glycerate(3-) + ATP  (cytoplasm)
   Genes: PGK1

9. phosphoglycerate mutase
   3-phosphonato-D-glycerate(3-) ⇌ 2-phospho-D-glyceric acid  (cytoplasm)
   Genes: YOR283W or GPM1

10. enolase
   2-phospho-D-glyceric acid ⇌ H2O + phosphoenolpyruvate  (cytoplasm)
   Genes: ERR2 or ENO1 or ENO2 or ERR3 or ERR1

11. pyruvate kinase
   ADP + H+ + phosphoenolpyruvate → ATP + pyruvate  (cytoplasm)
   Genes: CDC19 or PYK2

12. pyruvate decarboxylase
   H+ + pyruvate → acetaldehyde + CO2  (cytoplasm)
   Genes: PDC6 or PDC1 or PDC5

13. aldehyde dehydrogenase (acetaldehyde, NADP)
   acetaldehyde + H2O + NADP(+) → acetate + 2 H+ + NADPH  (cytoplasm)
   Genes: ALD6

14. pyruvate decarboxylase (acetoin-forming)
   acetaldehyde + H+ + pyruvate → (R)-acetoin + CO2  (cytoplasm)
   Genes: PDC6 or PDC1 or PDC5

15. alcohol dehydrogenase, (acetaldehyde to ethanol)
   acetaldehyde + H+ + NADH → ethanol + NAD  (cytoplasm)
   Genes: ADH5 or ADH1

16. acetaldehyde dehydrogenase
   acetaldehyde + H2O + NAD → acetate + 2 H+ + NADH  (cytoplasm)
   Genes: HFD1 or ALD2 or ALD5 or ALD4
   Note: MetaNetX ID curated (PR #220) | KEGG ID curated (PR #220) | model.S(601,851) curated (PR #222)

17. hexokinase (D-fructose:ATP)
   ATP + D-fructose → ADP + D-fructose 6-phosphate + H+  (cytoplasm)
   Genes: NGK1 or HXK1 or HXK2

18. glucose-6-phosphate isomerase
   D-glucose 6-phosphate ⇌ D-fructose 6-phosphate  (cytoplasm)
   Genes: PGI1
   Note: alternative MetaNetX ID MNXR130328 (PR #220)

19. phosphofructokinase
   ATP + D-fructose 6-phosphate → ADP + D-fructose 1,6-bisphosphate + H+  (cytoplasm)
   Genes: PFK1 and PFK2

20. hexokinase (D-glucose:ATP)
   ATP + D-glucose → ADP + D-glucose 6-phosphate + H+  (cytoplasm)
   Genes: NGK1 or GLK1 or HXK1 or HXK2 or EMI2

21. hexokinase (D-mannose:ATP)
   ATP + D-mannose → ADP + D-mannose 6-phosphate + H+  (cytoplasm)
   Genes: NGK1 or HXK1 or HXK2

22. pyruvate dehydrogenase
   CoA + NAD + pyruvate → acetyl-CoA + CO2 + NADH  (cytoplasm)
   Genes: PDB1 and PDA1 and LPD1 and PDX1 and LAT1

23. alpha-D-Glucose 6-phosphate ketol-isomerase
   alpha-D-Glucose 6-phosphate ⇌ beta-D-Glucose 6-phosphate  (cytoplasm)
   Genes: YMR099C
   Note: added after new annotation (PR #142)

24. phosphofructokinase (s7p)
   ATP + sedoheptulose 7-phosphate → ADP + H+ + sedoheptulose 1,7-bisphosphate  (cytoplasm)
   Genes: PFK1 and PFK2

25. sedoheptulose bisphosphatase
   H2O + sedoheptulose 1,7-bisphosphate → phosphate + sedoheptulose 7-phosphate  (cytoplasm)
   Genes: SHB17
   Note: model.S(610,855) curated (PR #222)

Genes: ALD6, ALD4, FBA1, GPM1, ERR2, ENO1, ENO2, ERR3, ERR1, PGI1, TDH3, TDH1, TDH2, NGK1, HXK1, HXK2, GLK1, EMI2, PFK1, PFK2, PGK1, YOR283W, PDC6, PDC1, PDC5, PDB1, PDA1, LPD1, PDX1, LAT1, CDC19, PYK2, TPI1, ADH5, ADH1, HFD1, ALD2, ALD5, SHB17, YMR099C

Subsystem: Glycolysis / gluconeogenesis